A KEGG organism pathway
Organism: Halomonas sp. 'Soap Lake #7' (Prokaryotes > Bacteria > other Gammaproteobacteria > Halomonas)
Genes are placed on KEGG's reference pathway by orthology. The organism may not use every step.
Only part of this genome's gene assignments is listed here.

Reaction sequence 1
1. Acetyl-CoA <=> Acetyl phosphate. Acetyl-CoA + Orthophosphate <=> CoA + Acetyl phosphate (R00230, EC 2.3.1.8). Catalysed by phosphate acetyltransferase: B2G49_06485; phosphate acetyltransferase: B2G49_02045.
2. Acetyl phosphate <=> Acetate. ATP + Acetate <=> ADP + Acetyl phosphate (R00315, EC 2.7.2.1). Catalysed by acetate kinase: B2G49_02050, B2G49_06490.

Reaction sequence 2 (genes listed for only part of it)
1. Acetyl-CoA => Pyruvate. Reaction R01196 or R10866.
2. Pyruvate => Phosphoenolpyruvate. ATP + Pyruvate + H2O <=> AMP + Phosphoenolpyruvate + Orthophosphate (R00199, EC 2.7.9.2). Catalysed by pyruvate, water dikinase: B2G49_08115.
3. Phosphoenolpyruvate => Oxaloacetate. Orthophosphate + Oxaloacetate <=> H2O + Phosphoenolpyruvate + CO2 (R00345, EC 4.1.1.31). Catalysed by phosphoenolpyruvate carboxylase: B2G49_05715.
4. Oxaloacetate => (S)-Malate. (S)-Malate + NAD+ <=> Oxaloacetate + NADH + H+ (R00342, EC 1.1.1.37). Catalysed by malate dehydrogenase: B2G49_04050.
5. (S)-Malate <=> Fumarate. (S)-Malate <=> Fumarate + H2O (R01082, EC 4.2.1.2). Catalysed by fumarate hydratase, class I: B2G49_07055; fumarate hydratase, class II: aspA (B2G49_08245).
6. Fumarate <=> Succinate. Quinone + Succinate <=> Hydroquinone + Fumarate (R02164, EC 1.3.5.1). Catalysed by succinate dehydrogenase flavoprotein subunit: B2G49_03155; succinate dehydrogenase iron-sulfur subunit: sdhB (B2G49_03160); succinate dehydrogenase cytochrome b subunit: B2G49_03145; succinate dehydrogenase membrane anchor subunit: B2G49_03150; succinate dehydrogenase flavoprotein subunit: B2G49_15210; succinate dehydrogenase iron-sulfur subunit: B2G49_15205; succinate dehydrogenase subunit C: B2G49_15200; succinate dehydrogenase subunit D: B2G49_15195.
7. Succinate => Succinyl-CoA. ATP + Succinate + CoA <=> ADP + Orthophosphate + Succinyl-CoA (R00405, EC 6.2.1.5). Catalysed by succinyl-CoA synthetase alpha subunit: B2G49_03185; succinyl-CoA synthetase beta subunit: B2G49_03180.
8. Succinyl-CoA => 2-Oxoglutarate. Reaction R01197.
9. 2-Oxoglutarate => Isocitrate. Isocitrate + NADP+ <=> 2-Oxoglutarate + CO2 + NADPH + H+ (R00267, EC 1.1.1.42). Catalysed by isocitrate dehydrogenase: B2G49_03405.
10. Isocitrate => cis-Aconitate. Isocitrate <=> cis-Aconitate + H2O (R01900, EC 4.2.1.3). Catalysed by aconitate hydratase: B2G49_21090; aconitate hydratase 2 / 2-methylisocitrate dehydratase: B2G49_08095.
11. cis-Aconitate => Citrate. Citrate <=> cis-Aconitate + H2O (R01325, EC 4.2.1.3). Catalysed by aconitate hydratase: B2G49_21090; aconitate hydratase 2 / 2-methylisocitrate dehydratase: B2G49_08095.
12. Citrate => (3S)-Citryl-CoA. Reaction R01322.
13. (3S)-Citryl-CoA => Oxaloacetate + Acetyl-CoA. Reaction R00354.

Further reactions
* Acetyl-CoA => Malonyl-CoA. ATP + Acetyl-CoA + HCO3- <=> ADP + Orthophosphate + Malonyl-CoA (R00742, EC 6.4.1.2). Catalysed by acetyl-CoA carboxylase, biotin carboxylase subunit: B2G49_06585; acetyl-CoA carboxylase carboxyl transferase subunit alpha: B2G49_13860; acetyl-CoA carboxylase carboxyl transferase subunit beta: B2G49_08350; acetyl-CoA carboxylase biotin carboxyl carrier protein: B2G49_06590.
* Acetoacetyl-CoA => Acetyl-CoA. 2 Acetyl-CoA <=> CoA + Acetoacetyl-CoA (R00238, EC 2.3.1.9). Catalysed by acetyl-CoA C-acetyltransferase: B2G49_10000, B2G49_10110, B2G49_14610, B2G49_17515.
* 10-Formyltetrahydrofolate => 5,10-Methenyltetrahydrofolate. 5,10-Methenyltetrahydrofolate + H2O <=> 10-Formyltetrahydrofolate + H+ (R01655, EC 3.5.4.9). Catalysed by methylenetetrahydrofolate dehydrogenase (NADP+) / methenyltetrahydrofolate cyclohydrolase: B2G49_06985.
* 5,10-Methenyltetrahydrofolate => 5,10-Methylenetetrahydrofolate. 5,10-Methylenetetrahydrofolate + NADP+ <=> 5,10-Methenyltetrahydrofolate + NADPH (R01220, EC 1.5.1.5). Catalysed by methylenetetrahydrofolate dehydrogenase (NADP+) / methenyltetrahydrofolate cyclohydrolase: B2G49_06985.
* 5,10-Methylenetetrahydrofolate => 5-Methyltetrahydrofolate. 5-Methyltetrahydrofolate + NAD+ <=> 5,10-Methylenetetrahydrofolate + NADH + H+ (R07168, EC 1.5.1.54). Catalysed by methylenetetrahydrofolate reductase (NADH): B2G49_19355.
* Acetate => Acetyl-CoA. ATP + Acetate + CoA <=> AMP + Diphosphate + Acetyl-CoA (R00235, EC 6.2.1.1). Catalysed by acetyl-CoA synthetase: B2G49_00190, B2G49_10100.

This pathway is Carbon fixation pathways in prokaryotes - Halomonas sp. 'Soap Lake #7'.
KEGG pathway haso00720
Class: Metabolism > Energy metabolism

Carbon fixation is an important pathway for autotrophs living in various environments. Plants and cyanobacteria fix CO2 as organic compounds using solar energy mainly by the reductive pentose phosphate cycle (also called Calvin cycle, Calvin-Benson cycle, or Calvin-Benson-Bassham cycle). There are, at least, five additional carbon fixation pathways known to exist in autotrophic bacteria and archaea, which differ in reducing compounds, energy source, and oxygen sensitivity of enzymes. (i) The reductive citric acid cycle (Arnon-Buchanan cycle) is found in microaerophiles and anaerobes, such as green sulfur bacteria. In one complete turn of this cycle, four molecules of CO2 are fixed by the enzymes that are sensitive to oxygen, resulting in the production of one molecule of oxaloacetate, which is itself an intermediate of the cycle. (ii) The reductive acetyl-CoA pathway (Wood-Ljungdahl pathway) is found in strictly anaerobic bacteria and archaea (Proteobacteria, Planctomycetes, Spirochaetes, and Euryarchaeota), some of which are methane-forming. A bifunctional enzyme, carbon monoxide dehydrogenase/acetyl-CoA synthase, catalyzes the reactions from CO2 to CO and from CO2 to a methyl group, and then to generate acetyl-CoA. (iii) The 3-hydroxypropionate bicycle is found in some green non-sulphur bacteria of the family Chloroflexaceae. In one complete turn of this bicycle, three molecules of bicarbonate are converted into one molecule of pyruvate. In addition, this bicycle provides the secondary benefit of useful intermediates for biosynthesis: acetyl-CoA, glyoxylate, and succinyl-CoA. (iv) The hydroxypropionate-hydroxybutyrate cycle is found in aerobic Crenarchaeota, Acidianus, Metallosphaera, and Sulfolobales. Some of the intermediates and the carboxylation reactions are the same as in the 3-hydroxypropionate bicycle. One complete turn of this cycle generates two molecules of acetyl-CoA, one of which is reutilized in the the cycle and the other is removed for cell material biosynthesis. (v) The dicarboxylate-hydroxybutyrate cycle was named after its intermediates: succinate (a kind of dicarboxylate) and hydroxybutyrate. This cycle has been found only in Ignicoccus hospitals, a strictly anaerobic hyperthermophilic archaea. Recent genome study suggests that this cycle may exist in Desulfurococcales (to which Ignicoccus belongs) and Thermoproteales (a taxon close to the origin of archaea). The first half of the cycle, from acetyl-CoA to succinate-CoA, corresponds to the reductive citric acid cycle and the latter half of the cycle, from succinate-CoA to two molecules of acetyl-CoA, corresponds to the hydroxypropionate-hydroxybutyrate cycle.

Modules complete in this genome
* Phosphate acetyltransferase-acetate kinase pathway, acetyl-CoA => acetate (M00579)
